# Cardiolipin Biosynthesis CL(16:1(9Z)/18:0/22:5(7Z,10Z,13Z,16Z,19Z)/16:1(9Z)) (SMP0027630, PW028507)

Organism: Homo sapiens
Category: Metabolic

## Description
Cardiolipin (CL) is an important component of the inner mitochondrial membrane where it constitutes about 20% of the total lipid composition. It is essential for the optimal function of numerous enzymes that are involved in mitochondrial energy metabolism. (Wikipedia) Cardiolipin biosynthesis occurs mainly in the mitochondria, but there also exists an alternative synthesis route for CDP-diacylglycerol that takes place in the endoplasmic reticulum. This second route may supplement this pathway. All membrane-localized enzymes are coloured dark green in the image. First, dihydroxyacetone phosphate (or glycerone phosphate) from glycolysis is used by the cytosolic enzyme glycerol-3-phosphate dehydrogenase [NAD(+)] to synthesize sn-glycerol 3-phosphate. Second, the mitochondrial outer membrane enzyme glycerol-3-phosphate acyltransferase esterifies an acyl-group to the sn-1 position of sn-glycerol 3-phosphate to form 1-acyl-sn-glycerol 3-phosphate (lysophosphatidic acid or LPA). Third, the enzyme 1-acyl-sn-glycerol-3-phosphate acyltransferase converts LPA into phosphatidic acid (PA or 1,2-diacyl-sn-glycerol 3-phosphate) by esterifying an acyl-group to the sn-2 position of the glycerol backbone. PA is then transferred to the inner mitochondrial membrane to continue cardiolipin synthesis. Fourth, magnesium-dependent phosphatidate cytidylyltransferase catalyzes the conversion of PA into CDP-diacylglycerol. Fifth, CDP-diacylglycerol--glycerol-3-phosphate 3-phosphatidyltransferase synthesizes phosphatidylglycerophosphate (PGP). Sixth, phosphatidylglycerophosphatase and protein-tyrosine phosphatase dephosphorylates PGP to form phosphatidylglycerol (PG). Last, cardiolipin synthase catalyzes the synthesis of cardiolipin by transferring a phosphatidyl group from a second CDP-diacylglycerol to PG. It requires a divalent metal cation cofactor.

## Steps
1. NADH + Dihydroxyacetone phosphate + Hydrogen Ion => NAD + Glycerol 3-phosphate; catalyst: Glycerol-3-phosphate dehydrogenase [NAD(+)], cytoplasmic (GPD1)
2. Palmitoleyl-CoA + Glycerol 3-phosphate => Coenzyme A + LPA(16:1(9Z)/0:0); catalyst: Glycerol-3-phosphate acyltransferase 1, mitochondrial (GPAM)
3. Stearoyl-CoA + LPA(16:1(9Z)/0:0) => Coenzyme A + PA(16:1(9Z)/18:0); catalyst: 1-acyl-sn-glycerol-3-phosphate acyltransferase epsilon (AGPAT5)
4. PA(16:1(9Z)/18:0) + Cytidine triphosphate => Pyrophosphate + CDP-DG(16:1(9Z)/18:0); catalyst: Phosphatidate cytidylyltransferase 2 (CDS2); EC 2.7.7.41
5. CDP-DG(16:1(9Z)/18:0) + Glycerol 3-phosphate => PGP(16:1(9Z)/18:0) + Cytidine monophosphate; catalyst: CDP-diacylglycerol--glycerol-3-phosphate 3-phosphatidyltransferase, mitochondrial (PGS1); EC 2.7.8.5
6. PGP(16:1(9Z)/18:0) + Water => PG(16:1(9Z)/18:0) + Phosphate; catalyst: Phosphatidylglycerophosphatase and protein-tyrosine phosphatase 1 (PTPMT1)
7. PG(16:1(9Z)/18:0) + CDP-DG(22:5(7Z,10Z,13Z,16Z,19Z)/16:1(9Z)) => Cytidine monophosphate + CL(16:1(9Z)/18:0/22:5(7Z,10Z,13Z,16Z,19Z)/16:1(9Z)); catalyst: Cardiolipin synthase (CRLS1)

## Linked pathways
Glycolysis via Dihydroxyacetone phosphate

## Proteins
Phosphatidate cytidylyltransferase 2 (CDS2, O95674); Cardiolipin synthase (CRLS1, Q9UJA2); CDP-diacylglycerol--glycerol-3-phosphate 3-phosphatidyltransferase, mitochondrial (PGS1, Q32NB8); Glycerol-3-phosphate acyltransferase 1, mitochondrial (GPAM, Q9HCL2); Glycerol-3-phosphate dehydrogenase [NAD(+)], cytoplasmic (GPD1, P21695); Phosphatidylglycerophosphatase and protein-tyrosine phosphatase 1 (PTPMT1, Q8WUK0); 1-acyl-sn-glycerol-3-phosphate acyltransferase epsilon (AGPAT5, Q9NUQ2)

## Metabolites
CDP-DG(16:1(9Z)/18:0); CDP-DG(22:5(7Z,10Z,13Z,16Z,19Z)/16:1(9Z)); CL(16:1(9Z)/18:0/22:5(7Z,10Z,13Z,16Z,19Z)/16:1(9Z)); Coenzyme A; Cytidine monophosphate; Cytidine triphosphate; Dihydroxyacetone phosphate; Glycerol 3-phosphate; Hydrogen Ion; LPA(16:1(9Z)/0:0); NAD; NADH; PA(16:1(9Z)/18:0); PG(16:1(9Z)/18:0); PGP(16:1(9Z)/18:0); Palmitoleyl-CoA; Phosphate; Pyrophosphate; Stearoyl-CoA; Water

## References
PMID 16678169, PMID 21173190, PMID 22409430, PMID 18238778, PMID 16460752, PMID 24549054, PMID 7772607, PMID 14702039, PMID 17974005